Glycerophospholipid metabolism in Klebsiella pneumoniae KCTC 2242 (part 1 of 2)
Subsystem of AGORA2 Klebsiella pneumoniae KCTC 2242, a genome-scale metabolic model of Klebsiella pneumoniae KCTC 2242, version 2.01. It holds 209 reactions and 90 genes.
Reactions are grouped by the subsystem they have in other AGORA2 strains.

reaction | equation | compartment | EC | gene rule | PMID
AAGPH: 2-Acyl-1-(1-alkenyl)-sn-glycero-3-phosphate hydrolase | 2-Acyl-1-(1-Alkenyl)-Sn-Glycero-3-Phosphate + H2O <-> 1-Alkenyl-2-acylglycerol + 2 H+ + phosphate | cytoplasm | - | WP_002911505.1 | -
AAGCPT: CDPcholine:1-alkenyl-2-acylglycerol cholinephosphotransferase | 1-Alkenyl-2-acylglycerol + CDPcholine <-> Choline plasmalogen + CMP + H+ | cytoplasm | - | WP_004180482.1 | -
AGPAT: Acetyl-CoA:1-alkyl-sn-glycero-3-phosphate 2-O-acetyltransferase | 1-alkyl-sn-glycerol 3-phosphate(1-) + Acetyl-CoA + H+ <-> 2-Acetyl-1-alkyl-sn-glycero-3-phosphate + CoA | cytoplasm | - | WP_004224533.1 or KPN2242_RS10760 or WP_004179410.1 or KPN2242_RS09705 | -
AIHPDCOATA: 14-methyl-hexa-decanoyl-ACP[acyl-carrier-protein] transferase | 14-methyl-hexa-decanoyl-ACP + CoA <-> acyl carrier protein + fa12coa,Anteiso-C17:0 CoA Anteisoheptadecanoyl-CoA | cytoplasm | 2.3.1.180 | KPN2242_RS11095 or KPN2242_RS08945 or WP_004224087.1 | -
2MBCOATA: 2-methylbutanoyl-CoA[acyl-carrier-protein] transferase | 2-methylbutanoyl-CoA(4-) + acyl carrier protein <-> 2-methylbutanoyl-ACP,2-methylbutyryl-ACP + CoA | cytoplasm | 2.3.1.180 | KPN2242_RS08945 or WP_004224087.1 or KPN2242_RS11095 | -
AIPDCOATA: 12-methyl-tetra-decanoyl-ACP[acyl-carrier-protein] transferase | 12-methyl-tetra-decanoyl-ACP + CoA <-> acyl carrier protein + fa4coa,Anteiso-C15:0 CoA Anteisopentadecanoyl-CoA | cytoplasm | 2.3.1.180 | KPN2242_RS08945 or WP_004224087.1 or KPN2242_RS11095 | -
IBCOATA: 2-methylpropionyl-CoA[acyl-carrier-protein] transferase | acyl carrier protein + isobutyryl-CoA(4-) <-> 2-methylpropionyl-ACP,isobutyryl-ACP + CoA | cytoplasm | 2.3.1.180 | KPN2242_RS11095 or KPN2242_RS08945 or WP_004224087.1 | -
IHDCOATA: 14-methyl-pentadecanoyl-ACP[acyl-carrier-protein] transferase | 14-methyl-pentadecanoyl-ACP + CoA <-> acyl carrier protein + fa6coa,Iso-C16:0 CoA Isohexadecanoyl-CoA | cytoplasm | 2.3.1.180 | KPN2242_RS11095 or WP_004224087.1 or KPN2242_RS08945 | -
IHPDCOATA: 15-methyl-hexa-decanoyl-ACP[acyl-carrier-protein] transferase | 15-methyl-hexa-decanoyl-ACP + CoA <-> acyl carrier protein + fa11coa, Iso-C17:0 CoA Isoheptadecanoyl-CoA | cytoplasm | 2.3.1.180 | WP_004224087.1 or KPN2242_RS08945 or KPN2242_RS11095 | -
IPDCOATA: 13-methyl-tetra-decanoyl-ACP[acyl-carrier-protein] transferase | 13-methyl-tetra-decanoyl-ACP + CoA <-> acyl carrier protein + fa3coa,Iso-C15:0 CoA Isopentadecanoyl-CoA | cytoplasm | 2.3.1.180 | KPN2242_RS11095 or KPN2242_RS08945 or WP_004224087.1 | -
ITDCOATA: 12-methyl-tridecanoyl-ACP[acyl-carrier-protein] transferase | 12-methyl-tridecanoyl-ACP + CoA <-> acyl carrier protein + fa1coa,Iso-C14:0 CoA Isotetradecanoyl-CoA | cytoplasm | 2.3.1.180 | KPN2242_RS11095 or KPN2242_RS08945 or WP_004224087.1 | -
IVCOATA: 3-methylbutanoyl-CoA[acyl-carrier-protein] transferase | acyl carrier protein + Isovaleryl-CoA <-> 3-methylbutanoyl-ACP,isovaleryl-ACP + CoA | cytoplasm | 2.3.1.180 | KPN2242_RS11095 or KPN2242_RS08945 or WP_004224087.1 | -
PMTCOATA: hexadecanoyl-ACP[acyl-carrier-protein] transferase | CoA + Palmitoyl-ACP (n-C16:0ACP) <-> acyl carrier protein + Palmitoyl-CoA (n-C16:0CoA) | cytoplasm | 2.3.1.180 | KPN2242_RS11095 or KPN2242_RS08945 or WP_004224087.1 | -
STCOATA: stearyl-ACP[acyl-carrier-protein] transferase | CoA + Octadecanoyl-ACP (n-C18:0ACP) <-> acyl carrier protein + Stearoyl-CoA (n-C18:0CoA) | cytoplasm | 2.3.1.180 | WP_004224087.1 or KPN2242_RS08945 or KPN2242_RS11095 | -
TDCOATA: tetradecanoyl-ACP[acyl-carrier-protein] transferase | CoA + Myristoyl-ACP (n-C14:0ACP) <-> acyl carrier protein + Tetradecanoyl-CoA (n-C14:0CoA) | cytoplasm | 2.3.1.180 | KPN2242_RS11095 or KPN2242_RS08945 or WP_004224087.1 | -
ACOAAGPAT140: myristoyl-1-acylglycerol-3-phosphate O-acyltransferase | 1-tetradecanoyl-sn-glycerol 3-phosphate + Tetradecanoyl-CoA (n-C14:0CoA) -> CoA + 1,2-ditetradecanoyl-sn-glycerol 3-phosphate | cytoplasm | 2.3.1.51 | KPN2242_RS21165 or WP_002916826.1 | -
DASYN140: CDP-diacylglycerol synthetase (n-C14:0) | CTP + H+ + 1,2-ditetradecanoyl-sn-glycerol 3-phosphate -> CDP-1,2-ditetradecanoylglycerol + Diphosphate | cytoplasm | 2.7.7.41 | KPN2242_RS03595 or WP_002889318.1 | -
CDAPPA140: CDP-Diacylglycerol pyrophostatase (n-C14:0) | CDP-1,2-ditetradecanoylglycerol + H2O -> CMP + 2 H+ + 1,2-ditetradecanoyl-sn-glycerol 3-phosphate | cytoplasm | 3.6.1.26 | KPN2242_RS24105 | -
PGSA140: Phosphatidylglycerol synthase (n-C14:0) | CDP-1,2-ditetradecanoylglycerol + Glycerol 3-phosphate -> CMP + H+ + Phosphatidylglycerophosphate (ditetradecanoyl, n-C14:0) | cytoplasm | 2.7.8.5 | WP_004141115.1 or KPN2242_RS15675 | -
PGPP140: phosphatidylglycerol phosphate phosphatase (n-C14:0) | H2O + Phosphatidylglycerophosphate (ditetradecanoyl, n-C14:0) -> Phosphatidylglycerol (ditetradecanoyl, n-C14:0) + phosphate | cytoplasm | 3.1.3.27 | WP_004177266.1 or KPN2242_RS04510 or WP_002901779.1 or KPN2242_RS09990 | -
CLPNS140: myristoyl-cardiolipin synthase | 2 Phosphatidylglycerol (ditetradecanoyl, n-C14:0) <-> cardiolipin (tetratetradecanoyl, n-C14:0) + Glycerol | cytoplasm | 2.7.8.- | KPN2242_RS14555 or KPN2242_RS07295 | -
CLPNS160: palmitoyl-cardiolipin synthase | 2 Phosphatidylglycerol (dihexadecanoyl, n-C16:0) <-> cardiolipin (tetrahexadecanoyl, n-C16:0) + Glycerol | cytoplasm | 2.7.8.- | KPN2242_RS07295 or KPN2242_RS14555 | -
CLPNS180: stearoyl-cardiolipin synthase | 2 Phosphatidylglycerol (dioctadecanoyl, n-C18:0) <-> cardiolipin (tetraoctadecanoyl, n-C18:0) + Glycerol | cytoplasm | 2.7.8.- | KPN2242_RS14555 or KPN2242_RS07295 | -
CLPNSAI15: anteisopentadecanoyl-cardiolipin synthase | 2 Phosphatidylglycerol (12-methyl-tetradecanoyl, anteiso-C15) <-> cardiolipin (12-methyl-tetradecanoyl, anteiso-C15) + Glycerol | cytoplasm | 2.7.8.- | KPN2242_RS07295 or KPN2242_RS14555 | -
CLPNSAI17: anteisoheptadecanoyl-cardiolipin synthase | 2 Phosphatidylglycerol (14-methyl-hexadecanoyl, anteiso-C17) <-> cardiolipin (14-methyl-hexadecanoyl, anteiso-C17) + Glycerol | cytoplasm | 2.7.8.- | KPN2242_RS07295 or KPN2242_RS14555 | -
CLPNSI14: isotetradecanoyl-cardiolipin synthase | 2 Phosphatidylglycerol (12-methyltridecanoyl, iso-C14) <-> cardiolipin (12-methyl-tridecanoyl, iso-C14) + Glycerol | cytoplasm | 2.7.8.- | KPN2242_RS07295 or KPN2242_RS14555 | -
CLPNSI15: isopentadecanoyl-cardiolipin synthase | 2 Phosphatidylglycerol (13-methyltetradecanoyl, iso-C15) <-> cardiolipin (13-methyl-tetradecanoyl, iso-C15) + Glycerol | cytoplasm | 2.7.8.- | KPN2242_RS14555 or KPN2242_RS07295 | -
CLPNSI16: isohexadecanoyl-cardiolipin synthase | 2 Phosphatidylglycerol (14-methylpentadecanoyl, iso-C16) <-> cardiolipin (14-methyl-pentadecanoyl, iso-C16) + Glycerol | cytoplasm | 2.7.8.- | KPN2242_RS07295 or KPN2242_RS14555 | -
CLPNSI17: isoheptadecanoyl-cardiolipin synthase | 2 Phosphatidylglycerol (15-methyl-hexadecanoyl, iso-C17) <-> cardiolipin (15-methyl-hexadecanoyl, iso-C17) + Glycerol | cytoplasm | 2.7.8.- | KPN2242_RS07295 or KPN2242_RS14555 | -
GLYCDH: Glycerol dehydratase | Glycerol -> 3-Hydroxypropanal + H2O | cytoplasm | 4.2.1.30 | - | -
GLYCDx: Glycerol dehydrogenase | Glycerol + NAD+ -> glycerone + H+ + NADH | cytoplasm | 1.1.1.6 | KPN2242_RS21480 or KPN2242_RS25310 or WP_004146274.1 or WP_002917681.1 or WP_002917681.1 or WP_004146274.1 or KPN2242_RS25310 or KPN2242_RS21480 | -
DHAK: dihydroxyacetone kinase | ATP + glycerone -> ADP + Dihydroxyacetone phosphate + H+ | cytoplasm | 2.7.1.29 | KPN2242_RS21505 | -
ALKP: Alkaline Phosphatase | Dihydroxyacetone phosphate + H2O -> glycerone + phosphate | cytoplasm | 3.1.3.1 | WP_002902516.1 or KPN2242_RS04285 or WP_004222931.1 or WP_004151530.1 or WP_004191195.1 | -
G3PD1: Glycerol-3-Phosphate Dehydrogenase (NAD) | Glycerol 3-phosphate + NAD+ <-> Dihydroxyacetone phosphate + H+ + NADH | cytoplasm | 1.1.1.94 | KPN2242_RS23820 or KPN2242_RS23820 | -
GPOAT: Acyl-CoA:glycerone-phosphate O-acyltransferase | Acyl coenzyme A + Dihydroxyacetone phosphate <-> 1-acylglycerone 3-phosphate(2-) + CoA + H+ | cytoplasm | - | WP_004146576.1 or KPN2242_RS00015 | -
GLYK: Glycerol Kinase | ATP + Glycerol -> ADP + Glycerol 3-phosphate + H+ | cytoplasm | 2.7.1.30 | KPN2242_RS24125 or WP_002922944.1 | -
G3PAT120: glycerol-3-phosphate acyltransferase (C12:0) | Dodecanoyl-ACP (n-C12:0ACP) + Glycerol 3-phosphate -> 1-acyl-sn-glycerol 3-phosphate(2-) + acyl carrier protein | cytoplasm | 2.3.1.15 | WP_004144530.1 or KPN2242_RS00190 or (KPN2242_RS21310 and KPN2242_RS08935) | -
AGPAT120: 1-tetradecanoyl-sn-glycerol 3-phosphate O-acyltransferase (n-C12:0) | 1-acyl-sn-glycerol 3-phosphate(2-) + Dodecanoyl-ACP (n-C12:0ACP) -> acyl carrier protein + 1,2-didodecanoyl-sn-glycerol 3-phosphate | cytoplasm | 2.3.1.51 | WP_002916826.1 or KPN2242_RS21165 | -
DASYN120: CDP-diacylglycerol synthetase (n-C12:0) | CTP + H+ + 1,2-didodecanoyl-sn-glycerol 3-phosphate -> CDP-1,2-didodecanoylglycerol + Diphosphate | cytoplasm | 2.7.7.41 | KPN2242_RS03595 or WP_002889318.1 | -
CDAPPA120: CDP-Diacylglycerol pyrophostatase (n-C12:0) | CDP-1,2-didodecanoylglycerol + H2O -> CMP + 2 H+ + 1,2-didodecanoyl-sn-glycerol 3-phosphate | cytoplasm | 3.6.1.26 | KPN2242_RS24105 | -
PGSA120: Phosphatidylglycerol synthase (n-C12:0) | CDP-1,2-didodecanoylglycerol + Glycerol 3-phosphate -> CMP + H+ + Phosphatidylglycerophosphate (didodecanoyl, n-C12:0) | cytoplasm | 2.7.8.5 | KPN2242_RS15675 or WP_004141115.1 | -
PGPP120: phosphatidylglycerol phosphate phosphatase (n-C14:0) | H2O + Phosphatidylglycerophosphate (didodecanoyl, n-C12:0) -> Phosphatidylglycerol (didodecanoyl, n-C12:0) + phosphate | cytoplasm | 3.1.3.27 | WP_004177266.1 or KPN2242_RS04510 or KPN2242_RS09990 or WP_002901779.1 | -
PSSA120: Phosphatidylserine syntase (n-C12:0) | CDP-1,2-didodecanoylglycerol + L-serine -> CMP + H+ + phosphatidylserine (didodecanoyl, n-C12:0) | cytoplasm | 2.7.8.8 | KPN2242_RS18400 | -
PSD120: Phosphatidylserine decarboxylase (n-C12:0) | H+ + phosphatidylserine (didodecanoyl, n-C12:0) -> CO2 + phosphatidylethanolamine (didodecanoyl, n-C12:0) | cytoplasm | 4.1.1.65 | KPN2242_RS00910 | -
LPLIPAL1A120: Lysophospholipase L1 (2-acylglycerophosphotidate, n-C12:0) | 1-acyl-sn-glycerol 3-phosphate(2-) + H2O -> laurate + Glycerol 3-phosphate + H+ | cytoplasm | 3.1.1.5 | WP_002883412.1 or KPN2242_RS25730 | -
G3PAT140: glycerol-3-phosphate acyltransferase (C14:0) | Glycerol 3-phosphate + Myristoyl-ACP (n-C14:0ACP) -> 1-tetradecanoyl-sn-glycerol 3-phosphate + acyl carrier protein | cytoplasm | 2.3.1.15 | KPN2242_RS00190 or WP_004144530.1 or (KPN2242_RS21310 and KPN2242_RS08935) | -
AGPAT140: 1-tetradecanoyl-sn-glycerol 3-phosphate O-acyltransferase (n-C14:0) | 1-tetradecanoyl-sn-glycerol 3-phosphate + Myristoyl-ACP (n-C14:0ACP) -> acyl carrier protein + 1,2-ditetradecanoyl-sn-glycerol 3-phosphate | cytoplasm | 2.3.1.51 | WP_002916826.1 or KPN2242_RS21165 | -
LPLIPAL1A140: Lysophospholipase L1 (2-acylglycerophosphotidate, n-C14:0) | 1-tetradecanoyl-sn-glycerol 3-phosphate + H2O -> Glycerol 3-phosphate + H+ + tetradecanoate (n-C14:0) | cytoplasm | 3.1.1.5 | KPN2242_RS25730 or WP_002883412.1 | -
G3PAT141: glycerol-3-phosphate acyltransferase (C14:1) | Glycerol 3-phosphate + cis-tetradec-7-enoyl-[acyl-carrier protein] (n-C14:1) -> 1-tetradec-7-enoyl-sn-glycerol 3-phosphate + acyl carrier protein | cytoplasm | 2.3.1.15 | KPN2242_RS00190 or WP_004144530.1 or (KPN2242_RS08935 and KPN2242_RS21310) | -
AGPAT141: 1-tetradec-7-enoyl-sn-glycerol 3-phosphate O-acyltransferase (n-C14:1) | 1-tetradec-7-enoyl-sn-glycerol 3-phosphate + cis-tetradec-7-enoyl-[acyl-carrier protein] (n-C14:1) -> acyl carrier protein + 1,2-ditetradec-7-enoyl-sn-glycerol 3-phosphate | cytoplasm | 2.3.1.51 | WP_002916826.1 or KPN2242_RS21165 | -
DASYN141: CDP-diacylglycerol synthetase (n-C14:1) | CTP + H+ + 1,2-ditetradec-7-enoyl-sn-glycerol 3-phosphate -> CDP-1,2-ditetradec-7-enoylglycerol + Diphosphate | cytoplasm | 2.7.7.41 | KPN2242_RS03595 or WP_002889318.1 | -
CDAPPA141: CDP-Diacylglycerol pyrophostatase (n-C14:1) | CDP-1,2-ditetradec-7-enoylglycerol + H2O -> CMP + 2 H+ + 1,2-ditetradec-7-enoyl-sn-glycerol 3-phosphate | cytoplasm | 3.6.1.26 | KPN2242_RS24105 | -
PGSA141: Phosphatidylglycerol synthase (n-C14:1) | CDP-1,2-ditetradec-7-enoylglycerol + Glycerol 3-phosphate -> CMP + H+ + Phosphatidylglycerophosphate (ditetradec-7-enoyl, n-C14:1) | cytoplasm | 2.7.8.5 | WP_004141115.1 or KPN2242_RS15675 | -
PGPP141: phosphatidylglycerol phosphate phosphatase (n-C14:1) | H2O + Phosphatidylglycerophosphate (ditetradec-7-enoyl, n-C14:1) -> Phosphatidylglycerol (ditetradec-7-enoyl, n-C14:1) + phosphate | cytoplasm | 3.1.3.27 | KPN2242_RS04510 or WP_004177266.1 or KPN2242_RS09990 or WP_002901779.1 | -
PSSA141: Phosphatidylserine syntase (n-C14:1) | CDP-1,2-ditetradec-7-enoylglycerol + L-serine -> CMP + H+ + phosphatidylserine (ditetradec-7-enoyl, n-C14:1) | cytoplasm | 2.7.8.8 | KPN2242_RS18400 | -
PSD141: Phosphatidylserine decarboxylase (n-C14:1) | H+ + phosphatidylserine (ditetradec-7-enoyl, n-C14:1) -> CO2 + phosphatidylethanolamine (ditetradec-7-enoyl, n-C14:1) | cytoplasm | 4.1.1.65 | KPN2242_RS00910 | -
LPLIPAL1A141: Lysophospholipase L1 (2-acylglycerophosphotidate, n-C14:1) | 1-tetradec-7-enoyl-sn-glycerol 3-phosphate + H2O -> Glycerol 3-phosphate + H+ + tetradecenoate (n-C14:1) | cytoplasm | 3.1.1.5 | KPN2242_RS25730 or WP_002883412.1 | -
G3PAT160: glycerol-3-phosphate acyltransferase (C16:0) | Glycerol 3-phosphate + Palmitoyl-ACP (n-C16:0ACP) -> 1-hexadecanoyl-sn-glycerol 3-phosphate + acyl carrier protein | cytoplasm | 2.3.1.15 | WP_004144530.1 or KPN2242_RS00190 or (KPN2242_RS21310 and KPN2242_RS08935) | -
ACOAAGPAT160: palmitoyl-1-acylglycerol-3-phosphate O-acyltransferase | 1-hexadecanoyl-sn-glycerol 3-phosphate + Palmitoyl-CoA (n-C16:0CoA) -> CoA + 1,2-dihexadecanoyl-sn-glycerol 3-phosphate | cytoplasm | 2.3.1.51 | WP_002916826.1 or KPN2242_RS21165 | -
DASYN160: CDP-diacylglycerol synthetase (n-C16:0) | CTP + H+ + 1,2-dihexadecanoyl-sn-glycerol 3-phosphate -> CDP-1,2-dihexadecanoylglycerol + Diphosphate | cytoplasm | 2.7.7.41 | WP_002889318.1 or KPN2242_RS03595 | -
CDAPPA160: CDP-Diacylglycerol pyrophostatase (n-C16:0) | CDP-1,2-dihexadecanoylglycerol + H2O -> CMP + 2 H+ + 1,2-dihexadecanoyl-sn-glycerol 3-phosphate | cytoplasm | 3.6.1.26 | KPN2242_RS24105 | -
PGSA160: Phosphatidylglycerol synthase (n-C16:0) | CDP-1,2-dihexadecanoylglycerol + Glycerol 3-phosphate -> CMP + H+ + Phosphatidylglycerophosphate (dihexadecanoyl, n-C16:0) | cytoplasm | 2.7.8.5 | KPN2242_RS15675 or WP_004141115.1 | -
PGPP160: phosphatidylglycerol phosphate phosphatase (n-C16:0) | H2O + Phosphatidylglycerophosphate (dihexadecanoyl, n-C16:0) -> Phosphatidylglycerol (dihexadecanoyl, n-C16:0) + phosphate | cytoplasm | 3.1.3.27 | WP_004177266.1 or KPN2242_RS04510 or KPN2242_RS09990 or WP_002901779.1 | -
PSSA160: Phosphatidylserine syntase (n-C16:0) | CDP-1,2-dihexadecanoylglycerol + L-serine -> CMP + H+ + phosphatidylserine (dihexadecanoyl, n-C16:0) | cytoplasm | 2.7.8.8 | KPN2242_RS18400 | -
PSD160: Phosphatidylserine decarboxylase (n-C16:0) | H+ + phosphatidylserine (dihexadecanoyl, n-C16:0) -> CO2 + phosphatidylethanolamine (dihexadecanoyl, n-C16:0) | cytoplasm | 4.1.1.65 | KPN2242_RS00910 | -
AGPAT160: 1-hexadecanoyl-sn-glycerol 3-phosphate O-acyltransferase (n-C16:0) | 1-hexadecanoyl-sn-glycerol 3-phosphate + Palmitoyl-ACP (n-C16:0ACP) -> acyl carrier protein + 1,2-dihexadecanoyl-sn-glycerol 3-phosphate | cytoplasm | 2.3.1.51 | KPN2242_RS21165 or WP_002916826.1 | -
LPLIPAL1A160: Lysophospholipase L1 (2-acylglycerophosphotidate, n-C16:0) | 1-hexadecanoyl-sn-glycerol 3-phosphate + H2O -> Glycerol 3-phosphate + H+ + Hexadecanoate (n-C16:0) | cytoplasm | 3.1.1.5 | KPN2242_RS25730 or WP_002883412.1 | -
G3PAT161: glycerol-3-phosphate acyltransferase (C16:1) | Glycerol 3-phosphate + cis-hexadec-9-enoyl-[acyl-carrier protein] (n-C16:1) -> 1-hexadec-9-enoyl-sn-glycerol 3-phosphate + acyl carrier protein | cytoplasm | 2.3.1.15 | WP_004144530.1 or KPN2242_RS00190 or (KPN2242_RS21310 and KPN2242_RS08935) | -
AGPAT161: 1-hexadec-7-enoyl-sn-glycerol 3-phosphate O-acyltransferase (n-C16:1) | 1-hexadec-9-enoyl-sn-glycerol 3-phosphate + cis-hexadec-9-enoyl-[acyl-carrier protein] (n-C16:1) -> acyl carrier protein + 1,2-dihexadec-9-enoyl-sn-glycerol 3-phosphate | cytoplasm | 2.3.1.51 | WP_002916826.1 or KPN2242_RS21165 | -
DASYN161: CDP-diacylglycerol synthetase (n-C16:1) | CTP + H+ + 1,2-dihexadec-9-enoyl-sn-glycerol 3-phosphate -> CDP-1,2-dihexadec-9-enoylglycerol + Diphosphate | cytoplasm | 2.7.7.41 | KPN2242_RS03595 or WP_002889318.1 | -
CDAPPA161: CDP-Diacylglycerol pyrophostatase (n-C16:1) | CDP-1,2-dihexadec-9-enoylglycerol + H2O -> CMP + 2 H+ + 1,2-dihexadec-9-enoyl-sn-glycerol 3-phosphate | cytoplasm | 3.6.1.26 | KPN2242_RS24105 | -
PGSA161: Phosphatidylglycerol synthase (n-C16:1) | CDP-1,2-dihexadec-9-enoylglycerol + Glycerol 3-phosphate -> CMP + H+ + Phosphatidylglycerophosphate (dihexadec-9-enoyl, n-C16:1) | cytoplasm | 2.7.8.5 | WP_004141115.1 or KPN2242_RS15675 | -
PGPP161: phosphatidylglycerol phosphate phosphatase (n-C16:1) | H2O + Phosphatidylglycerophosphate (dihexadec-9-enoyl, n-C16:1) -> Phosphatidylglycerol (dihexadec-9-enoyl, n-C16:1) + phosphate | cytoplasm | 3.1.3.27 | WP_004177266.1 or KPN2242_RS04510 or WP_002901779.1 or KPN2242_RS09990 | -
PSSA161: Phosphatidylserine syntase (n-C16:1) | CDP-1,2-dihexadec-9-enoylglycerol + L-serine -> CMP + H+ + phosphatidylserine (dihexadec-9-enoyl, n-C16:1) | cytoplasm | 2.7.8.8 | KPN2242_RS18400 | -
PSD161: Phosphatidylserine decarboxylase (n-C16:1) | H+ + phosphatidylserine (dihexadec-9-enoyl, n-C16:1) -> CO2 + phosphatidylethanolamine (dihexadec-9enoyl, n-C16:1) | cytoplasm | 4.1.1.65 | KPN2242_RS00910 | -
LPLIPAL1A161: Lysophospholipase L1 (2-acylglycerophosphotidate, n-C16:1) | 1-hexadec-9-enoyl-sn-glycerol 3-phosphate + H2O -> Glycerol 3-phosphate + H+ + Hexadecenoate (n-C16:1) | cytoplasm | 3.1.1.5 | WP_002883412.1 or KPN2242_RS25730 | -
G3PAT180: glycerol-3-phosphate acyltransferase (C18:0) | Glycerol 3-phosphate + Octadecanoyl-ACP (n-C18:0ACP) -> 1-octadecanoyl-sn-glycerol 3-phosphate + acyl carrier protein | cytoplasm | 2.3.1.15 | KPN2242_RS00190 or WP_004144530.1 or (KPN2242_RS08935 and KPN2242_RS21310) | -
ACOAAGPAT180: stearoyl-1-acylglycerol-3-phosphate O-acyltransferase | 1-octadecanoyl-sn-glycerol 3-phosphate + Stearoyl-CoA (n-C18:0CoA) -> CoA + 1,2-dioctadecanoyl-sn-glycerol 3-phosphate | cytoplasm | 2.3.1.51 | KPN2242_RS21165 or WP_002916826.1 | -
DASYN180: CDP-diacylglycerol synthetase (n-C18:0) | CTP + H+ + 1,2-dioctadecanoyl-sn-glycerol 3-phosphate -> CDP-1,2-dioctadecanoylglycerol + Diphosphate | cytoplasm | 2.7.7.41 | WP_002889318.1 or KPN2242_RS03595 | -
CDAPPA180: CDP-Diacylglycerol pyrophostatase (n-C18:0) | CDP-1,2-dioctadecanoylglycerol + H2O -> CMP + 2 H+ + 1,2-dioctadecanoyl-sn-glycerol 3-phosphate | cytoplasm | 3.6.1.26 | KPN2242_RS24105 | -
PGSA180: Phosphatidylglycerol synthase (n-C18:0) | CDP-1,2-dioctadecanoylglycerol + Glycerol 3-phosphate -> CMP + H+ + Phosphatidylglycerophosphate (dioctadecanoyl, n-C18:0) | cytoplasm | 2.7.8.5 | WP_004141115.1 or KPN2242_RS15675 | -
PGPP180: phosphatidylglycerol phosphate phosphatase (n-C18:0) | H2O + Phosphatidylglycerophosphate (dioctadecanoyl, n-C18:0) -> Phosphatidylglycerol (dioctadecanoyl, n-C18:0) + phosphate | cytoplasm | 3.1.3.27 | WP_004177266.1 or KPN2242_RS04510 or WP_002901779.1 or KPN2242_RS09990 | -
PSSA180: Phosphatidylserine syntase (n-C18:0) | CDP-1,2-dioctadecanoylglycerol + L-serine -> CMP + H+ + phosphatidylserine (dioctadecanoyl, n-C18:0) | cytoplasm | 2.7.8.8 | KPN2242_RS18400 | -
PSD180: Phosphatidylserine decarboxylase (n-C18:0) | H+ + phosphatidylserine (dioctadecanoyl, n-C18:0) -> CO2 + phosphatidylethanolamine (dioctadecanoyl, n-C18:0) | cytoplasm | 4.1.1.65 | KPN2242_RS00910 | -
AGPAT180: 1-octadecanoyl-sn-glycerol 3-phosphate O-acyltransferase (n-C18:0) | 1-octadecanoyl-sn-glycerol 3-phosphate + Octadecanoyl-ACP (n-C18:0ACP) -> acyl carrier protein + 1,2-dioctadecanoyl-sn-glycerol 3-phosphate | cytoplasm | 2.3.1.51 | WP_002916826.1 or KPN2242_RS21165 | -
LPLIPAL1A180: Lysophospholipase L1 (2-acylglycerophosphotidate, n-C18:0) | 1-octadecanoyl-sn-glycerol 3-phosphate + H2O -> Glycerol 3-phosphate + H+ + octadecanoate (n-C18:0) | cytoplasm | 3.1.1.5 | KPN2242_RS25730 or WP_002883412.1 | -
G3PAT181: glycerol-3-phosphate acyltransferase (C18:1) | Glycerol 3-phosphate + cis-octadec-11-enoyl-[acyl-carrier protein] (n-C18:1) -> 1-octadec-11-enoyl-sn-glycerol 3-phosphate + acyl carrier protein | cytoplasm | 2.3.1.15 | KPN2242_RS00190 or WP_004144530.1 or (KPN2242_RS21310 and KPN2242_RS08935) | -
AGPAT181: 1-octadec-7-enoyl-sn-glycerol 3-phosphate O-acyltransferase (n-C18:1) | 1-octadec-11-enoyl-sn-glycerol 3-phosphate + cis-octadec-11-enoyl-[acyl-carrier protein] (n-C18:1) -> acyl carrier protein + 1,2-dioctadec-11-enoyl-sn-glycerol 3-phosphate | cytoplasm | 2.3.1.51 | KPN2242_RS21165 or WP_002916826.1 | -
DASYN181: CDP-diacylglycerol synthetase (n-C18:1) | CTP + H+ + 1,2-dioctadec-11-enoyl-sn-glycerol 3-phosphate -> CDP-1,2-dioctadec-11-enoylglycerol + Diphosphate | cytoplasm | 2.7.7.41 | WP_002889318.1 or KPN2242_RS03595 | -
CDAPPA181: CDP-Diacylglycerol pyrophostatase (n-C18:1) | CDP-1,2-dioctadec-11-enoylglycerol + H2O -> CMP + 2 H+ + 1,2-dioctadec-11-enoyl-sn-glycerol 3-phosphate | cytoplasm | 3.6.1.26 | KPN2242_RS24105 | -
PGSA181: Phosphatidylglycerol synthase (n-C18:1) | CDP-1,2-dioctadec-11-enoylglycerol + Glycerol 3-phosphate -> CMP + H+ + Phosphatidylglycerophosphate (dioctadec-11-enoyl, n-C18:1) | cytoplasm | 2.7.8.5 | WP_004141115.1 or KPN2242_RS15675 | -
PGPP181: phosphatidylglycerol phosphate phosphatase (n-C18:1) | H2O + Phosphatidylglycerophosphate (dioctadec-11-enoyl, n-C18:1) -> Phosphatidylglycerol (dioctadec-11-enoyl, n-C18:1) + phosphate | cytoplasm | 3.1.3.27 | KPN2242_RS04510 or WP_004177266.1 or KPN2242_RS09990 or WP_002901779.1 | -
PSSA181: Phosphatidylserine syntase (n-C18:1) | CDP-1,2-dioctadec-11-enoylglycerol + L-serine -> CMP + H+ + phosphatidylserine (dioctadec-11-enoyl, n-C18:1) | cytoplasm | 2.7.8.8 | KPN2242_RS18400 | -
PSD181: Phosphatidylserine decarboxylase (n-C18:1) | H+ + phosphatidylserine (dioctadec-11-enoyl, n-C18:1) -> CO2 + phosphatidylethanolamine (dioctadec-11-enoyl, n-C18:1) | cytoplasm | 4.1.1.65 | KPN2242_RS00910 | -
LPLIPAL1A181: Lysophospholipase L1 (2-acylglycerophosphotidate, n-C18:1) | 1-octadec-11-enoyl-sn-glycerol 3-phosphate + H2O -> Glycerol 3-phosphate + H+ + octadecenoate (n-C18:1) | cytoplasm | 3.1.1.5 | KPN2242_RS25730 or WP_002883412.1 | -
G3PATAI15: anteisopentadecanoyl-glycerol-3-phosphate O-acyltransferase | fa4coa,Anteiso-C15:0 CoA Anteisopentadecanoyl-CoA + Glycerol 3-phosphate + H+ -> 1-anteisopentadecanoyl-sn-glycerol 3-phosphate (12-methyl-tetradecanoyl, anteiso-C15) + CoA | cytoplasm | 2.3.1.15 | WP_004144530.1 or KPN2242_RS00190 or (KPN2242_RS08935 and KPN2242_RS21310) | -
ACOAAGPATAI15: anteisopentadecanoyl-1-acylglycerol-3-phosphate O-acyltransferase | 1-anteisopentadecanoyl-sn-glycerol 3-phosphate (12-methyl-tetradecanoyl, anteiso-C15) + fa4coa,Anteiso-C15:0 CoA Anteisopentadecanoyl-CoA -> CoA + H+ + 1,2-dianteisopentadecanoyl-sn-glycerol 3-phosphate (12-methyl-tetradecanoyl, anteiso-C15) | cytoplasm | 2.3.1.51 | WP_002916826.1 or KPN2242_RS21165 | -
DASYNAI15: anteisopentadecanoyl-phosphatidate cytidylyltransferase | CTP + H+ + 1,2-dianteisopentadecanoyl-sn-glycerol 3-phosphate (12-methyl-tetradecanoyl, anteiso-C15) -> CDP-1,2-dianteisopentadecanoylglycerol (12-methyl-tetradecanoyl, anteiso-C15) + Diphosphate | cytoplasm | 2.7.7.41 | WP_002889318.1 or KPN2242_RS03595 | -
PGSAAI15: anteisopentadecanoyl-CDPdiacylglycerolsn-glycerol-3-phosphate 3-phosphatidyltransferase | CDP-1,2-dianteisopentadecanoylglycerol (12-methyl-tetradecanoyl, anteiso-C15) + Glycerol 3-phosphate -> CMP + H+ + Phosphatidylglycerophosphate (12-methyl-tetradecanoyl, anteiso-C15) | cytoplasm | 2.7.8.5 | KPN2242_RS15675 or WP_004141115.1 | -
PGPPAI15: anteisopentadecanoyl-Phosphatidylglycerophosphate phosphohydrolase | H2O + Phosphatidylglycerophosphate (12-methyl-tetradecanoyl, anteiso-C15) -> Phosphatidylglycerol (12-methyl-tetradecanoyl, anteiso-C15) + phosphate | cytoplasm | 3.1.3.27 | WP_004177266.1 or KPN2242_RS04510 or WP_002901779.1 or KPN2242_RS09990 | -
PSSAAI15: anteisopentadecanoyl-CDPdiacylglycerol-serine O-phosphatidyltransferase | CDP-1,2-dianteisopentadecanoylglycerol (12-methyl-tetradecanoyl, anteiso-C15) + L-serine -> CMP + H+ + Phosphatidylserine (12-methyl-tetradecanoyl, anteiso-C15) | cytoplasm | 2.7.8.8 | KPN2242_RS18400 | -
PSDAI15: anteisopentadecanoyl-phosphatidylserine decarboxylase | H+ + Phosphatidylserine (12-methyl-tetradecanoyl, anteiso-C15) -> CO2 + Phosphatidylethanolamine (12-methyl-tetradecanoyl, anteiso-C15) | cytoplasm | 4.1.1.65 | KPN2242_RS00910 | -
G3PATAI17: anteisoheptadecanoyl-glycerol-3-phosphate O-acyltransferase | fa12coa,Anteiso-C17:0 CoA Anteisoheptadecanoyl-CoA + Glycerol 3-phosphate -> 1-anteisoheptadecanoyl-sn-glycerol 3-phosphate (14-methyl-hexadecanoyl, anteiso-C17) + CoA | cytoplasm | 2.3.1.15 | WP_004144530.1 or KPN2242_RS00190 or (KPN2242_RS21310 and KPN2242_RS08935) | -
ACOAAGPATAI17: anteisoheptadecanoyl-1-acylglycerol-3-phosphate O-acyltransferase | 1-anteisoheptadecanoyl-sn-glycerol 3-phosphate (14-methyl-hexadecanoyl, anteiso-C17) + fa12coa,Anteiso-C17:0 CoA Anteisoheptadecanoyl-CoA -> CoA + 1,2-dianteisoheptadecanoyl-sn-glycerol 3-phosphate (14-methyl-hexadecanoyl, anteiso-C17) | cytoplasm | 2.3.1.51 | KPN2242_RS21165 or WP_002916826.1 | -
DASYNAI17: anteisoheptadecanoyl-phosphatidate cytidylyltransferase | CTP + H+ + 1,2-dianteisoheptadecanoyl-sn-glycerol 3-phosphate (14-methyl-hexadecanoyl, anteiso-C17) -> CDP-1,2-dianteisoheptadecanoylglycerol (14-methyl-hexadecanoyl, anteiso-C17) + Diphosphate | cytoplasm | 2.7.7.41 | WP_002889318.1 or KPN2242_RS03595 | -
PGSAAI17: anteisoheptadecanoyl-CDPdiacylglycerolsn-glycerol-3-phosphate 3-phosphatidyltransferase | CDP-1,2-dianteisoheptadecanoylglycerol (14-methyl-hexadecanoyl, anteiso-C17) + Glycerol 3-phosphate -> CMP + H+ + Phosphatidylglycerophosphate (14-methyl-hexadecanoyl, anteiso-C17) | cytoplasm | 2.7.8.5 | WP_004141115.1 or KPN2242_RS15675 | -
PGPPAI17: anteisoheptadecanoyl-Phosphatidylglycerophosphate phosphohydrolase | H2O + Phosphatidylglycerophosphate (14-methyl-hexadecanoyl, anteiso-C17) -> Phosphatidylglycerol (14-methyl-hexadecanoyl, anteiso-C17) + phosphate | cytoplasm | 3.1.3.27 | KPN2242_RS04510 or WP_004177266.1 or WP_002901779.1 or KPN2242_RS09990 | -